AGORA2 Lachnobacterium bovis C6A12: Methionine and cysteine metabolism
Organism: Lachnobacterium bovis C6A12
17 reactions and 13 genes.
Reactions are grouped by the subsystem they have in other AGORA2 strains.

- S-Adenosyl-L-homocysteine + H2O ⇌ Adenine + S-Ribosyl-L-homocysteine in the cytoplasm. S-adenosylhomocysteine nucleosidase reversible (EC 3.2.2.9), encoded by T535_RS0103650 and T535_RS0103650. MetaNetX MNXR579.
- S-Ribosyl-L-homocysteine → 4,5-dihydroxy-2,3-pentanedione + L-homocysteine in the cytoplasm. S-ribosylhomocysteine cleavage enzyme (EC 4.4.1.21), encoded by T535_RS0103645. MetaNetX MNXR4623.
- O-Acetyl-L-homoserine + Reduced thioredoxin + thiosulfate(2-) ⇌ Acetate + H+ + L-homocysteine + Sulfite + Oxidized thioredoxin in the cytoplasm. O-Acetyl-L-homoserine acetate-lyase (EC 2.5.1.49), encoded by T535_RS0104220. MetaNetX MNXR93985.
- O-Acetyl-L-serine + Reduced thioredoxin + thiosulfate(2-) ⇌ Acetate + L-cysteine + H+ + Sulfite + Oxidized thioredoxin in the cytoplasm. cysteine synthase (Thiosulfate) (EC 2.5.1.47), encoded by T535_RS0105735. MetaNetX MNXR82091.
- L-cysteine + H2O → Hydrogen sulfide + Ammonium + Pyruvate in the cytoplasm. Cysteine Desulfhydrase (EC 4.4.1.1), encoded by T535_RS0105725. MetaNetX MNXR82085.
- O-Acetyl-L-homoserine + Hydrogen sulfide → Acetate + H+ + L-homocysteine in the cytoplasm. O-acetylhomoserine (thiol)-lyase (EC 2.5.1.49), encoded by T535_RS0104220. MetaNetX MNXR30666.
- 5-Methyltetrahydrofolate + L-homocysteine ⇌ H+ + L-methionine + 5,6,7,8-Tetrahydrofolate in the cytoplasm. 5-MethyltetrahydrofolateL-homocysteine S-methyltransferase (EC 2.1.1.13), encoded by T535_RS0106975 or T535_RS0106980. MetaNetX MNXR3495.
- ATP + H2O + L-methionine → S-Adenosyl-L-methionine + phosphate + Diphosphate in the cytoplasm. Methionine Adenosyltransferase (EC 2.5.1.6), encoded by T535_RS0101585. Rhea 21083; KEGG R00177; MetaNetX MNXR101407.
- O-Acetyl-L-serine + Hydrogen sulfide → Acetate + L-cysteine + H+ in the cytoplasm. cysteine synthase (EC 2.5.1.47), encoded by T535_RS0105735. MetaNetX MNXR30965.
- O-Acetyl-L-homoserine + L-cysteine → Acetate + L-cystathionine + H+ in the cytoplasm. O-Acetyl-L-homoserine succinate-lyase (adding cysteine) (EC 2.5.1.48), encoded by T535_RS0105720. MetaNetX MNXR79604.
- L-cystathionine + H2O → L-homocysteine + Ammonium + Pyruvate in the cytoplasm. cystathionine b-lyase (EC 4.4.1.8), encoded by T535_RS0105725. MetaNetX MNXR93712.
- L-cysteine + O-Succinyl-L-homoserine ⇌ L-cystathionine + H+ + Succinate in the cytoplasm. O-succinylhomoserine lyase reversible (EC 4.2.99.9), encoded by T535_RS0105720. MetaNetX MNXR15065.
- Hydrogen sulfide + O-Succinyl-L-homoserine → H+ + L-homocysteine + Succinate in the cytoplasm. O-succinylhomoserine lyase (H2S), irreversible (EC 4.2.99.9), encoded by T535_RS0104220. MetaNetX MNXR32404.
- L-homoserine + Succinyl-CoA → CoA + O-Succinyl-L-homoserine in the cytoplasm. homoserine O-succinyltransferase (EC 2.3.1.46), encoded by T535_RS0103115. MetaNetX MNXR3051.
- H2O + O-Succinyl-L-homoserine → 2-Oxobutanoate + H+ + Ammonium + Succinate in the cytoplasm. O-succinylhomoserine lyase (elimination), encoded by T535_RS0105720.
- Acetyl-CoA + L-serine → O-Acetyl-L-serine + CoA in the cytoplasm. Serine acetyltransferase (EC 2.3.1.30), encoded by T535_RS0100510. MetaNetX MNXR4808.
- L-serine → Ammonium + Pyruvate in the cytoplasm. L-Serine Ammonia-Lyase Ec:4.3.1.17, encoded by T535_RS0103475 and T535_RS0103480. MetaNetX MNXR84190.